One subsystem of iCG875 (xueliang20/MPECMM), a genome-scale metabolic model of Corynebacterium glutamicum ATCC 13032: 44 reactions and 37 genes.
The model file names no subsystems; reactions are grouped by the subsystem or pathway that their identifiers have in BiGG, VMH, KEGG or MetaCyc, so a group may be only a fragment of its pathway.

1. cytochrome oxidase bd (ubiquinol-8: 2 protons)
   2 H+ [cytosol] + 0.5 O2 [cytosol] + Ubiquinol-8 [cytosol] -> H2O [cytosol] + 2 H+ [extracellular space] + Ubiquinone-8 [cytosol]
   Genes: Cgl2194 and Cgl2523 and Cgl2195 and Cgl2192

2. cytochrome oxidase bo3 (ubiquinol-8: 4 protons)
   4 H+ [cytosol] + 0.5 O2 [cytosol] + Ubiquinol-8 [cytosol] -> H2O [cytosol] + 4 H+ [extracellular space] + Ubiquinone-8 [cytosol]
   Genes: Cgl2194 and Cgl2523 and Cgl2195 and Cgl2192

3. glycerol-3-phosphate dehydrogenase (ubiquinone-8)
   Glycerol 3-phosphate + Ubiquinone-8 -> Dihydroxyacetone phosphate + Ubiquinol-8  (cytosol)
   Genes: Cgl1646

4. L_Lactate dehydrogenase (ubiquinone), EC 1.1.2.3
   L-Lactate + Ubiquinone-8 -> Pyruvate + Ubiquinol-8  (cytosol)
   Genes: Cgl2918

5. pyruvate oxidase
   Pyruvate + H2O + Ubiquinone-8 -> CO2 + Acetate + Ubiquinol-8  (cytosol)
   Genes: Cgl2610

6. Nitrate reductase (Ubiquinol-8)
   2 H+ [cytosol] + Ubiquinol-8 [cytosol] + Nitrate [cytosol] -> H2O [cytosol] + 2 H+ [extracellular space] + Ubiquinone-8 [cytosol] + Nitrite [cytosol]
   Genes: Cgl1186 or Cgl1187 or Cgl1188 or Cgl1189

7. nitrite Reductase (NADH), EC 1.7.1.4, 1.7.1.15
   3 NADH + 5 H+ + Nitrite -> 3 NAD+ + 2 H2O + Ammonium  (cytosol)

8. NADH dehydrogenase (ubiquinone-8 & 3 protons), EC 1.6.5.3
   NADH [cytosol] + 5 H+ [cytosol] + Ubiquinone-8 [cytosol] -> NAD+ [cytosol] + 4 H+ [extracellular space] + Ubiquinol-8 [cytosol]
   Genes: Cgl2729 and Cgl2731 and Cgl0269

9. thioredoxin reductase (NADPH), EC 1.8.1.9, 1.6.4.5
   H+ + NADPH + Oxidized thioredoxin -> NADP+ + Reduced thioredoxin  (cytosol)
   Genes: Cgl3090 and Cgl2976

10. ATP synthase (four protons for one ATP), EC 3.6.3.14
   ADP [cytosol] + Phosphate [cytosol] + 4 H+ [extracellular space] <-> 3 H+ [cytosol] + ATP [cytosol] + H2O [cytosol]
   Genes: Cgl1206 and Cgl1207 and Cgl1208 and Cgl1209 and Cgl1210 and Cgl1211 and Cgl1212 and Cgl1213

11. Carnitine-CoA Ligase
   L-Carnitine + ATP + CoA -> Phosphate + ADP + L-Carnitinyl-CoA  (cytosol)
   Genes: Cgl1198

12. D-Carnitine-CoA Ligase
   D-Carnitine + ATP + CoA -> Phosphate + D-carnitinyl-CoA + ADP  (cytosol)
   Genes: Cgl1198

13. Crotonobetaine-CoA Ligase
   crotonobetaine + ATP + CoA -> Crotonobetainyl-CoA + Phosphate + ADP  (cytosol)
   Genes: Cgl1198

14. formate dehydrogenase (quinone-8)
   3 H+ [cytosol] + Ubiquinone-8 [cytosol] + Formate [extracellular space] -> CO2 [cytosol] + 2 H+ [extracellular space] + Ubiquinol-8 [cytosol]
   Genes: Cgl0527 or Cgl0529

15. hydrogenase (ubiquinone-8: 2 protons)
   2 H+ [cytosol] + Ubiquinone-8 [cytosol] + H2 [cytosol] -> 2 H+ [extracellular space] + Ubiquinol-8 [cytosol]

16. D-lactate dehydrogenase
   D-Lactate + Ubiquinone-8 -> Pyruvate + Ubiquinol-8  (cytosol)
   Genes: Cgl0901

17. NADH dehydrogenase (ubiquinone-8 )
   NADH + H+ + Ubiquinone-8 -> NAD+ + Ubiquinol-8  (cytosol)
   Genes: Cgl0335

18. NADPH Quinone Reductase (Ubiquinone-8)
   H+ + NADPH + Ubiquinone-8 -> NADP+ + Ubiquinol-8  (cytosol)
   Genes: Cgl1572 or Cgl2537 or Cgl3004 or Cgl0203

19. NAD transhydrogenase, EC 1.6.1.3, 1.6.1.2, 1.6.1.1
   NAD+ + NADPH -> NADH + NADP+  (cytosol) Closed in the default model.

20. Polyphosphate kinase
   ATP + Diphosphate <-> ADP + Inorganic triphosphate  (cytosol)
   Genes: Cgl0917 or Cgl2714

21. NADH:ubiquinone reductase
   H+ + NADPH + q -> NADP+ + qh2  (cytosol)

22. cytochrome oxidase bd (menaquinol-8: 2 protons)
   2 H+ [cytosol] + 0.5 O2 [cytosol] + Menaquinol 8 [cytosol] -> H2O [cytosol] + 2 H+ [extracellular space] + Menaquinone 8 [cytosol]
   Genes: Cgl2194 and Cgl2523 and Cgl2195 and Cgl2192

23. L_Lactate dehydrogenase (menaquinone), EC 1.1.2.3
   L-Lactate + Menaquinone 8 -> Pyruvate + Menaquinol 8  (cytosol)
   Genes: Cgl2918

24. Dimethyl sulfoxide reductase (Menaquinol 8)
   Menaquinol 8 [cytosol] + Dimethyl sulfoxide [extracellular space] -> H2O [extracellular space] + Menaquinone 8 [cytosol] + Dimethyl sulfide [extracellular space]

25. NADH dehydrogenase (menaquinone-8 & 0 protons)
   NADH + H+ + Menaquinone 8 -> NAD+ + Menaquinol 8  (cytosol)
   Genes: Cgl1465

26. Nitrate reductase (Menaquinol-8)
   2 H+ [cytosol] + Menaquinol 8 [cytosol] + Nitrate [cytosol] -> H2O [cytosol] + 2 H+ [extracellular space] + Menaquinone 8 [cytosol] + Nitrite [cytosol]
   Genes: Cgl1186 or Cgl1187 or Cgl1188 or Cgl1189

27. NADH dehydrogenase (menaquinone-8 & 3 protons), EC 1.6.5.3
   NADH [cytosol] + 5 H+ [cytosol] + Menaquinone 8 [cytosol] -> NAD+ [cytosol] + 4 H+ [extracellular space] + Menaquinol 8 [cytosol]
   Genes: Cgl2729 and Cgl2731 and Cgl0269

28. Trimethylamine N-oxide reductase (menaquinol 8)
   Trimethylamine N-oxide [extracellular space] + Menaquinol 8 [cytosol] + H+ [cytosol] -> trimethylamine [extracellular space] + Menaquinone 8 [cytosol] + H2O [extracellular space]

29. Formate Dehydrogenase (menaquinone-8)
   3 H+ [cytosol] + Menaquinone 8 [cytosol] + Formate [extracellular space] -> CO2 [cytosol] + 2 H+ [extracellular space] + Menaquinol 8 [cytosol]
   Genes: Cgl0527 or Cgl0529

30. glycerol-3-phosphate dehydrogenase (menaquinone-8)
   Glycerol 3-phosphate + Menaquinone 8 -> Dihydroxyacetone phosphate + Menaquinol 8  (cytosol)
   Genes: Cgl1646

31. Hydrogenase (menaquinone8: 2 protons)
   2 H+ [cytosol] + Menaquinone 8 [cytosol] + H2 [cytosol] -> 2 H+ [extracellular space] + Menaquinol 8 [cytosol]

32. NADPH Quinone Reductase (Menaquinone-8)
   H+ + NADPH + Menaquinone 8 -> NADP+ + Menaquinol 8  (cytosol)
   Genes: Cgl1372 or Cgl1572 or Cgl2537 or Cgl3004 or Cgl0203

33. NADH dehydrogenase (menaquinone-8 & 2 protons), EC 1.6.5.3
   4 H+ [cytosol] + Menaquinone 8 [cytosol] + NADH [cytosol] -> 3 H+ [extracellular space] + Menaquinol 8 [cytosol] + NAD+ [cytosol]

34. NADH dehydrogenase (demethylmenaquinone-8 & 3 protons), EC 1.6.5.3
   NADH [cytosol] + 5 H+ [cytosol] + 2-Demethylmenaquinone 8 [cytosol] -> NAD+ [cytosol] + 4 H+ [extracellular space] + 2-Demethylmenaquinol 8 [cytosol]
   Genes: Cgl2729 and Cgl2731 and Cgl0269

35. Dimethyl sulfoxide reductase (Demethylmenaquinol 8)
   2-Demethylmenaquinol 8 [cytosol] + Dimethyl sulfoxide [extracellular space] -> H2O [extracellular space] + 2-Demethylmenaquinone 8 [cytosol] + Dimethyl sulfide [extracellular space]

36. glycerol-3-phosphate dehydrogenase (demethylmenaquinone-8), EC 1.1.99.5
   Glycerol 3-phosphate + 2-Demethylmenaquinone 8 -> Dihydroxyacetone phosphate + 2-Demethylmenaquinol 8  (cytosol)
   Genes: Cgl1646

37. Trimethylamine N-oxide reductase (demethylmenaquinol 8)
   Trimethylamine N-oxide [extracellular space] + 2-Demethylmenaquinol 8 [cytosol] + H+ [cytosol] -> trimethylamine [extracellular space] + 2-Demethylmenaquinone 8 [cytosol] + H2O [extracellular space]

38. Hydrogenase (Demethylmenaquinone-8: 2 protons), EC 1.18.99.1
   2 H+ [cytosol] + 2-Demethylmenaquinone 8 [cytosol] + H2 [cytosol] -> 2 H+ [extracellular space] + 2-Demethylmenaquinol 8 [cytosol]

39. Tetrathionate Dehydrogenase Demethylmenaquinol 8 periplasm
   2-Demethylmenaquinol 8 [cytosol] + tet [extracellular space] -> 2-Demethylmenaquinone 8 [cytosol] + 2 H+ [extracellular space] + 2 Thiosulfate [extracellular space]

40. NADH dehydrogenase (demethylmenaquinone-8 & 0 protons)
   NADH + H+ + 2-Demethylmenaquinone 8 -> NAD+ + 2-Demethylmenaquinol 8  (cytosol)

41. NADPH Quinone Reductase (2_Demethylmenaquinone-8)
   H+ + NADPH + 2-Demethylmenaquinone 8 -> NADP+ + 2-Demethylmenaquinol 8  (cytosol)
   Genes: Cgl1572 or Cgl2537 or Cgl3004 or Cgl0203

42. NADH dehydrogenase (demethylmenaquinone-8 & 2.8 protons), EC 1.6.5.3
   2-Demethylmenaquinone 8 [cytosol] + 4.8 H+ [cytosol] + NADH [cytosol] -> 2-Demethylmenaquinol 8 [cytosol] + 3.8 H+ [extracellular space] + NAD+ [cytosol]

43. succinate dehydrogenase (irreversible)
   Succinate + Ubiquinone-8 -> Fumarate + Ubiquinol-8  (cytosol)

44. Fumarate reductase
   Fumarate + Ubiquinol-8 -> Ubiquinone-8 + Succinate  (cytosol)

Subsystem: Oxidative Phosphorylation